Fatty acid elongation in Gordonia bronchialis (strain ATCC 25592 / DSM 43247 / JCM 3198 / NCTC 10667)
Subsystem of Path2Models BMID000000140559, a genome-scale metabolic model of Gordonia bronchialis (strain ATCC 25592 / DSM 43247 / JCM 3198 / NCTC 10667). It holds 25 reactions and 60 genes.
The model assigns no subsystems; reactions are grouped by the KEGG pathway of their KEGG reaction, so a group may be only a fragment of its pathway. Arrows are two-way because the pipeline did not curate directions.

reaction | equation | compartment | EC | gene rule | PMID
butanoyl-CoA:acetyl-CoA C-butanoyltransferase | CoA + 3-oxohexanoyl-CoA <-> acetyl-CoA(4-) + butanoyl-CoA | intracellular | 2.3.1.155, 2.3.1.16, 2.3.1.9 | Gbro_1524 or Gbro_1615 or Gbro_1950 or Gbro_3355 or Gbro_3966 or Gbro_3971 or Gbro_3993 or Gbro_4166 or Gbro_4453 or Gbro_4504 or Gbro_0453 | -
Hexanoyl-CoA:acetyl-CoA C-acyltransferase | CoA + 3-oxooctanoyl-CoA <-> acetyl-CoA(4-) + hexanoyl-CoA | intracellular | 2.3.1.155, 2.3.1.16, 2.3.1.9 | Gbro_0453 | -
Octanoyl-CoA:acetyl-CoA C-acyltransferase | CoA + 3-oxodecanoyl-CoA <-> acetyl-CoA(4-) + octanoyl-CoA(4-) | intracellular | 2.3.1.155, 2.3.1.16, 2.3.1.9 | Gbro_0453 | -
Decanoyl-CoA:acetyl-CoA C-acyltransferase | CoA + 3-oxolauroyl-CoA <-> acetyl-CoA(4-) + decanoyl-CoA | intracellular | 2.3.1.155, 2.3.1.16, 2.3.1.9 | Gbro_0453 | -
Lauroyl-CoA:acetyl-CoA C-acyltransferase | CoA + 3-oxotetradecanoyl-CoA <-> acetyl-CoA(4-) + lauroyl-CoA(4-) | intracellular | 2.3.1.155, 2.3.1.16, 2.3.1.9 | Gbro_0453 | -
myristoyl-CoA:acetylCoA C-myristoyltransferase | CoA + 3-oxopalmitoyl-CoA(4-) <-> acetyl-CoA(4-) + myristoyl-CoA(4-) | intracellular | 2.3.1.155, 2.3.1.16, 2.3.1.9 | Gbro_0453 | -
trans-Tetradec-2-enoyl-CoA reductase | H(+) + NADPH + trans-tetradec-2-enoyl-CoA <-> myristoyl-CoA(4-) + NADP(+) | intracellular | 1.3.1.38, 1.3.1.8 | Gbro_0906 or Gbro_1022 or Gbro_1077 or Gbro_2001 or Gbro_2580 or Gbro_3463 or Gbro_3830 | -
hexadecanoyl-CoA:NADP+ trans-2-oxidoreductase | H(+) + (E)-hexadec-2-enoyl-CoA + NADPH <-> NADP(+) + palmitoyl-CoA | intracellular | 1.3.1.38, 1.3.1.8 | Gbro_0906 or Gbro_1022 or Gbro_1077 or Gbro_2001 or Gbro_2580 or Gbro_3463 or Gbro_3830 | -
trans-Dodec-2-enoyl-CoA reductase | H(+) + NADPH + trans-dodec-2-enoyl-CoA(4-) <-> lauroyl-CoA(4-) + NADP(+) | intracellular | 1.3.1.38, 1.3.1.8 | Gbro_0906 or Gbro_1022 or Gbro_1077 or Gbro_2001 or Gbro_2580 or Gbro_3463 or Gbro_3830 | -
trans-Dec-2-enoyl-CoA reductase | H(+) + trans-dec-2-enoyl-CoA + NADPH <-> decanoyl-CoA + NADP(+) | intracellular | 1.3.1.38, 1.3.1.8 | Gbro_0906 or Gbro_1022 or Gbro_1077 or Gbro_2001 or Gbro_2580 or Gbro_3463 or Gbro_3830 | -
trans-Oct-2-enoyl-CoA reductase | H(+) + NADPH + trans-oct-2-enoyl-CoA <-> octanoyl-CoA(4-) + NADP(+) | intracellular | 1.3.1.38, 1.3.1.8 | Gbro_0906 or Gbro_1022 or Gbro_1077 or Gbro_2001 or Gbro_2580 or Gbro_3463 or Gbro_3830 | -
trans-Hex-2-enoyl-CoA reductase | H(+) + NADPH + trans-hex-2-enoyl-CoA <-> NADP(+) + hexanoyl-CoA | intracellular | 1.3.1.38, 1.3.1.8 | Gbro_0906 or Gbro_1022 or Gbro_1077 or Gbro_2001 or Gbro_2580 or Gbro_3463 or Gbro_3567 or Gbro_3830 | -
Palmitoyl-CoA hydrolase | H2O + palmitoyl-CoA <-> H(+) + palmitate + CoA | intracellular | 3.1.2.2, 3.1.2.22 | Gbro_2297 or Gbro_2939 or Gbro_1988 or Gbro_3046 | -
(S)-hydroxyhexanoyl-CoA:NAD+ oxidoreductase | H(+) + NADH(2-) + 3-oxohexanoyl-CoA <-> (S)-3-hydroxyhexanoyl-CoA + NAD(+) | intracellular | 1.1.1.211, 1.1.1.35 | Gbro_4503 | -
(S)-Hydroxyhexanoyl-CoA hydro-lyase | H2O + trans-hex-2-enoyl-CoA <-> (S)-3-hydroxyhexanoyl-CoA | intracellular | 4.2.1.-, 4.2.1.17, 4.2.1.74 | Gbro_0491 or Gbro_0908 or Gbro_0929 or Gbro_1279 or Gbro_2737 or Gbro_3271 or Gbro_3826 or Gbro_3960 or Gbro_3981 or Gbro_4172 or Gbro_4173 or Gbro_4282 or Gbro_4503 | -
(S)-hydroxyoctanoyl-CoA:NAD+ oxidoreductase | H(+) + NADH(2-) + 3-oxooctanoyl-CoA <-> (S)-3-hydroxyoctanoyl-CoA + NAD(+) | intracellular | 1.1.1.211, 1.1.1.35 | Gbro_4503 | -
(S)-Hydroxyoctanoyl-CoA hydro-lyase | H2O + trans-oct-2-enoyl-CoA <-> (S)-3-hydroxyoctanoyl-CoA | intracellular | 4.2.1.17, 4.2.1.74 | Gbro_0491 or Gbro_0908 or Gbro_0929 or Gbro_1279 or Gbro_2737 or Gbro_3271 or Gbro_3826 or Gbro_3960 or Gbro_3981 or Gbro_4172 or Gbro_4173 or Gbro_4282 or Gbro_4503 | -
(S)-hydroxydecanoyl-CoA:NAD+ oxidoreductase | H(+) + NADH(2-) + 3-oxodecanoyl-CoA <-> (S)-3-hydroxydecanoyl-CoA + NAD(+) | intracellular | 1.1.1.211, 1.1.1.35 | Gbro_4503 | -
(S)-Hydroxydecanoyl-CoA hydro-lyase | H2O + trans-dec-2-enoyl-CoA <-> (S)-3-hydroxydecanoyl-CoA | intracellular | 4.2.1.17, 4.2.1.74 | Gbro_0491 or Gbro_0908 or Gbro_0929 or Gbro_1279 or Gbro_2737 or Gbro_3271 or Gbro_3826 or Gbro_3960 or Gbro_3981 or Gbro_4172 or Gbro_4173 or Gbro_4282 or Gbro_4503 or MetaCyc_GHJF_501_MONOMER or MetaCyc_GHJF_870_MONOMER or MetaCyc_GHJF_915_MONOMER or MetaCyc_GHJF_920_MONOMER or MetaCyc_GHJF_936_MONOMER or MetaCyc_GHJF_1295_MONOMER or MetaCyc_GHJF_1544_MONOMER or MetaCyc_GHJF_1808_MONOMER or MetaCyc_GHJF_2572_MONOMER or MetaCyc_GHJF_2585_MONOMER or MetaCyc_GHJF_2765_MONOMER or MetaCyc_GHJF_2962_MONOMER or MetaCyc_GHJF_3164_MONOMER or MetaCyc_GHJF_3239_MONOMER or MetaCyc_GHJF_3309_MONOMER or MetaCyc_GHJF_3393_MONOMER or MetaCyc_GHJF_3398_MONOMER or MetaCyc_GHJF_3870_MONOMER or MetaCyc_GHJF_4004_MONOMER or MetaCyc_GHJF_4025_MONOMER or MetaCyc_GHJF_4215_MONOMER or MetaCyc_GHJF_4216_MONOMER or MetaCyc_GHJF_4323_MONOMER or MetaCyc_GHJF_765_MONOMER | -
(S)-3-hydroxydodecanoyl-CoA:NAD+ oxidoreductase | H(+) + NADH(2-) + 3-oxolauroyl-CoA <-> (S)-3-hydroxylauroyl-CoA + NAD(+) | intracellular | 1.1.1.211, 1.1.1.35 | Gbro_4503 | -
(S)-3-Hydroxydodecanoyl-CoA hydro-lyase | H2O + trans-dodec-2-enoyl-CoA(4-) <-> (S)-3-hydroxylauroyl-CoA | intracellular | 4.2.1.17, 4.2.1.74 | Gbro_0491 or Gbro_0908 or Gbro_0929 or Gbro_1279 or Gbro_2737 or Gbro_3271 or Gbro_3826 or Gbro_3960 or Gbro_3981 or Gbro_4172 or Gbro_4173 or Gbro_4282 or Gbro_4503 | -
(S)-3-Hydroxytetradecanoyl-CoA:NAD+ oxidoreductase | H(+) + NADH(2-) + 3-oxotetradecanoyl-CoA <-> (S)-3-hydroxytetradecanoyl-CoA + NAD(+) | intracellular | 1.1.1.211, 1.1.1.35 | Gbro_4503 | -
(S)-3-Hydroxytetradecanoyl-CoA hydro-lyase | H2O + trans-tetradec-2-enoyl-CoA <-> (S)-3-hydroxytetradecanoyl-CoA | intracellular | 4.2.1.17, 4.2.1.74 | Gbro_0491 or Gbro_0908 or Gbro_0929 or Gbro_1279 or Gbro_2737 or Gbro_3271 or Gbro_3826 or Gbro_3960 or Gbro_3981 or Gbro_4172 or Gbro_4173 or Gbro_4282 or Gbro_4503 | -
(S)-3-Hydroxyhexadecanoyl-CoA:NAD+ oxidoreductase | H(+) + NADH(2-) + 3-oxopalmitoyl-CoA(4-) <-> NAD(+) + (S)-3-hydroxypalmitoyl-CoA | intracellular | 1.1.1.211, 1.1.1.35 | Gbro_4503 | -
(S)-3-Hydroxyhexadecanoyl-CoA hydro-lyase | H2O + (E)-hexadec-2-enoyl-CoA <-> (S)-3-hydroxypalmitoyl-CoA | intracellular | 4.2.1.17, 4.2.1.74 | Gbro_0491 or Gbro_0908 or Gbro_0929 or Gbro_1279 or Gbro_2737 or Gbro_3271 or Gbro_3826 or Gbro_3960 or Gbro_3981 or Gbro_4172 or Gbro_4173 or Gbro_4282 or Gbro_4503 | -